Aminoacyl-tRNA biosynthesis in Acinetobacter baumannii (strain AB307-0294)
Subsystem of Path2Models BMID000000140684, a genome-scale metabolic model of Acinetobacter baumannii (strain AB307-0294). It holds 25 reactions and 50 genes.
The model assigns no subsystems; reactions are grouped by the KEGG pathway of their KEGG reaction, so a group may be only a fragment of its pathway. Arrows are two-way because the pipeline did not curate directions.

1. 10-Formyltetrahydrofolate:L-methionyl-tRNA N-formyltransferase, EC 2.1.2.9
   (6S)-5,6,7,8-tetrahydrofolate + N-formylmethionyl-tRNA(fMet) <=> 10-formyltetrahydrofolate(2-) + Met-tRNA(Met)  (intracellular)
   Genes: ABBFA_000025

2. L-Methionine:tRNAMet ligase (AMP-forming), EC 6.1.1.10
   H(+) + diphosphate(3-) + AMP + Met-tRNA(Met) <=> ATP + L-methionine zwitterion + tRNA(Met)  (intracellular)
   Genes: ABBFA_002833 or MetaCyc_GKC3_2838_MONOMER

3. L-Cysteine:tRNA(Cys) ligase (AMP-forming), EC 6.1.1.16
   H(+) + ATP + L-cysteine zwitterion + tRNA(Cys) <=> diphosphate(3-) + AMP + L-cysteinyl-tRNA(Cys)  (intracellular)
   Genes: ABBFA_002309 or MetaCyc_GKC3_2314_MONOMER

4. L-glutamate:tRNA(Glu) ligase (AMP-forming), EC 6.1.1.17, 6.1.1.24
   ATP + L-glutamate + tRNA(Glu) <=> diphosphate(3-) + AMP + L-glutamyl-tRNA(Glu)  (intracellular)
   Genes: ABBFA_000308 or MetaCyc_GKC3_310_MONOMER

5. Glu-tRNA(Gln):L-glutamine amido-ligase(ADP-forming), EC 6.3.5.7
   H2O + ATP + L-glutamine zwitterion + L-glutamyl-tRNA(Glu) <=> 2 H(+) + ADP + L-glutamate + Gln-tRNA(Gln) + phosphate  (intracellular)
   Genes: ABBFA_000682 or ABBFA_000683 or ABBFA_000684 or MetaCyc_GKC3_688_MONOMER or MetaCyc_GKC3_689_MONOMER

6. L-Glutamine:tRNA(Gln) ligase (AMP-forming), EC 6.1.1.18
   H(+) + diphosphate(3-) + AMP + Gln-tRNA(Gln) <=> ATP + L-glutamine zwitterion + tRNA(Gln)  (intracellular)
   Genes: ABBFA_001359 or MetaCyc_GKC3_1364_MONOMER

7. Asp-tRNA(Asn):L-glutamine amido-ligase (ADP-forming), EC 6.3.5.6
   H2O + ATP + L-glutamine zwitterion + L-aspartyl-tRNA(Asn) <=> 2 H(+) + ADP + L-glutamate + Asn-tRNA(Asn) + phosphate  (intracellular)
   Genes: ABBFA_000682 or ABBFA_000683 or ABBFA_000684

8. L-Asparagine:tRNA(Asn) ligase (AMP-forming), EC 6.1.1.22
   H(+) + diphosphate(3-) + AMP + Asn-tRNA(Asn) <=> L-asparagine zwitterion + ATP + tRNA(Asn)  (intracellular)

9. L-Glutamate:tRNA(Gln) ligase (AMP-forming), EC 6.1.1.24
   H(+) + ATP + tRNA(Gln) + L-glutamate <=> diphosphate(3-) + AMP + L-glutamyl-tRNA(Glu)  (intracellular)

10. L-Isoleucine:tRNA(Ile) ligase (AMP-forming), EC 6.1.1.5
   H(+) + diphosphate(3-) + AMP + L-isoleucyl-tRNA(Ile) <=> L-isoleucine zwitterion + ATP + tRNA(Ile)  (intracellular)
   Genes: ABBFA_003490 or MetaCyc_GKC3_3499_MONOMER

11. L-Histidine:tRNA(His) ligase (AMP-forming), EC 6.1.1.21
   H(+) + diphosphate(3-) + AMP + L-histidyl-tRNA(His) <=> L-histidine zwitterion + ATP + tRNA(His)  (intracellular)
   Genes: ABBFA_003032 or MetaCyc_GKC3_3039_MONOMER

12. L-Phenylalanine:tRNA(Ala) ligase (AMP-forming), EC 6.1.1.20
   H(+) + diphosphate(3-) + AMP + L-phenylalanyl-tRNA(Phe) <=> ATP + tRNA(Phe) + L-phenylalanine  (intracellular)
   Genes: ABBFA_002959 or ABBFA_002960 or MetaCyc_GKC3_2966_MONOMER or MetaCyc_GKC3_2967_MONOMER

13. L-Arginine:tRNA(Arg) ligase (AMP-forming), EC 6.1.1.19
   2 H(+) + diphosphate(3-) + AMP + Arg-tRNA(Arg) <=> ATP + L-argininium(1+) + tRNA(Arg)  (intracellular)
   Genes: ABBFA_003380 or MetaCyc_GKC3_3389_MONOMER

14. glycine:tRNA(Gly) ligase (AMP-forming), EC 6.1.1.14
   H(+) + diphosphate(3-) + AMP + glycyl-tRNA(Gly) <=> glycine + ATP + tRNA(Gly)  (intracellular)
   Genes: ABBFA_000392 or ABBFA_000393 or MetaCyc_GKC3_394_MONOMER or MetaCyc_GKC3_395_MONOMER

15. L-Aspartate:tRNA(Asp) ligase (AMP-forming), EC 6.1.1.12, 6.1.1.23
   ATP + L-aspartate(1-) + tRNA(Asp) <=> diphosphate(3-) + AMP + L-aspartyl-tRNA(Asn)  (intracellular)
   Genes: ABBFA_000568 or MetaCyc_GKC3_574_MONOMER

16. L-Serine:tRNA(Ser) ligase (AMP-forming), EC 6.1.1.11
   H(+) + diphosphate(3-) + AMP + L-seryl-tRNA(Ser) <=> ATP + L-serine + tRNA(Ser)  (intracellular)
   Genes: ABBFA_000741 or MetaCyc_GKC3_747_MONOMER

17. L-serine:tRNASec ligase (AMP-forming), EC 6.1.1.11
   H(+) + ATP + L-serine + tRNA(Sec) <=> diphosphate(3-) + AMP + L-seryl-tRNA(Sec)  (intracellular)
   Genes: ABBFA_000741 or MetaCyc_GKC3_747_MONOMER

18. L-Valine:tRNAVal ligase (AMP-forming), EC 6.1.1.9
   H(+) + diphosphate(3-) + AMP + L-valyl-tRNA(Val) <=> L-valine zwitterion + ATP + tRNA(Val)  (intracellular)
   Genes: ABBFA_000725 or MetaCyc_GKC3_731_MONOMER

19. L-Alanine:tRNA(Ala) ligase (AMP-forming), EC 6.1.1.7
   H(+) + diphosphate(3-) + AMP + Ala-tRNA(Ala) <=> ATP + L-alanine zwitterion + tRNA(Ala)  (intracellular)
   Genes: ABBFA_002403 or MetaCyc_GKC3_2408_MONOMER

20. L-Lysine:tRNALys ligase (AMP-forming), EC 6.1.1.6
   H(+) + ATP + L-lysinium(1+) + MNXM95609 <=> diphosphate(3-) + AMP + L-lysyl-tRNA(Lys)  (intracellular)
   Genes: ABBFA_000840 or ABBFA_002612 or MetaCyc_GKC3_846_MONOMER or MetaCyc_GKC3_2617_MONOMER

21. L-Leucine:tRNA(Leu) ligase (AMP-forming), EC 6.1.1.4
   H(+) + diphosphate(3-) + AMP + Leu-tRNA(Leu) <=> L-leucine zwitterion + ATP + tRNA(Leu)  (intracellular)
   Genes: ABBFA_003015 or MetaCyc_GKC3_3022_MONOMER

22. L-Threonine:tRNA(Thr) ligase (AMP-forming), EC 6.1.1.3
   H(+) + diphosphate(3-) + AMP + L-threonyl-tRNA(Thr) <=> L-threonine zwitterion + ATP + tRNA(Thr)  (intracellular)
   Genes: ABBFA_002969 or MetaCyc_GKC3_2976_MONOMER

23. L-Tryptophan -tRNA(Trp) ligase (AMP-forming), EC 6.1.1.2
   H(+) + diphosphate(3-) + AMP + L-tryptophyl-tRNA(Trp) <=> ATP + tRNA(Trp) + L-tryptophan zwitterion  (intracellular)
   Genes: ABBFA_000771 or MetaCyc_GKC3_777_MONOMER

24. L-Tyrosine:tRNA(Tyr) ligase (AMP-forming), EC 6.1.1.1
   H(+) + diphosphate(3-) + AMP + L-tyrosyl-tRNA(Tyr) <=> ATP + L-tyrosine zwitterion + tRNA(Tyr)  (intracellular)
   Genes: ABBFA_000014 or MetaCyc_GKC3_14_MONOMER

25. L-proline:tRNA(Pro) ligase (AMP-forming), EC 6.1.1.15
   H(+) + diphosphate(3-) + AMP + L-prolyl-tRNA(Pro) <=> L-proline + ATP + tRNA(Pro)  (intracellular)
   Genes: ABBFA_000643 or MetaCyc_GKC3_649_MONOMER

Genes: ABBFA_000025, ABBFA_000308, MetaCyc_GKC3_310_MONOMER, ABBFA_003490, MetaCyc_GKC3_3499_MONOMER, ABBFA_003032, MetaCyc_GKC3_3039_MONOMER, ABBFA_002959, ABBFA_002960, MetaCyc_GKC3_2966_MONOMER, MetaCyc_GKC3_2967_MONOMER, ABBFA_003380, MetaCyc_GKC3_3389_MONOMER, ABBFA_001359, MetaCyc_GKC3_1364_MONOMER, ABBFA_002309, MetaCyc_GKC3_2314_MONOMER, ABBFA_000392, ABBFA_000393, MetaCyc_GKC3_394_MONOMER, MetaCyc_GKC3_395_MONOMER, ABBFA_000568, MetaCyc_GKC3_574_MONOMER, ABBFA_000741, MetaCyc_GKC3_747_MONOMER, ABBFA_002833, MetaCyc_GKC3_2838_MONOMER, ABBFA_000725, MetaCyc_GKC3_731_MONOMER, ABBFA_002403, MetaCyc_GKC3_2408_MONOMER, ABBFA_000840, ABBFA_002612, MetaCyc_GKC3_846_MONOMER, MetaCyc_GKC3_2617_MONOMER, ABBFA_003015, MetaCyc_GKC3_3022_MONOMER, ABBFA_002969, MetaCyc_GKC3_2976_MONOMER, ABBFA_000771, MetaCyc_GKC3_777_MONOMER, ABBFA_000014, MetaCyc_GKC3_14_MONOMER, ABBFA_000643, MetaCyc_GKC3_649_MONOMER, ABBFA_000682, ABBFA_000683, ABBFA_000684, MetaCyc_GKC3_688_MONOMER, MetaCyc_GKC3_689_MONOMER